One subsystem of SRR9219888.asm1 (Gibbons-Lab/2021_microbiome_course_data), a genome-scale metabolic model of an organism or community that the file does not name: 86 reactions and 27 genes.
The model file names no subsystems; reactions are grouped by the subsystem or pathway that their identifiers have in BiGG, VMH, KEGG or MetaCyc, so a group may be only a fragment of its pathway.

1. 1,4-alpha-D-glucan transport via diffusion (extracellular to periplasm) irreversible, EC 2.4.1.161
   1,4-alpha-D-glucan [extracellular space] → 1,4-alpha-D-glucan [periplasm]
   Genes: k141_278_12

2. 2 5 diketo D gluconate transport via diffusion  extracellular to periplasm
   2,5-diketo-D-gluconate [extracellular space] ⇌ 2,5-diketo-D-gluconate [periplasm]

3. 3-methylbutanoic acid transport via diffusion (extracellular to periplasm)
   3-Methylbutanoic acid [extracellular space] ⇌ 3-Methylbutanoic acid [periplasm]

4. 3OXOADPt LPAREN ex RPAREN
   3-Oxoadipate [extracellular space] ⇌ 3-Oxoadipate [periplasm]

5. P-aminobenzoyl glutamate transport via diffusion (extracellular to periplasm)
   4-aminobenzoyl-glutamate [extracellular space] ⇌ 4-aminobenzoyl-glutamate [periplasm]
   Genes: k141_128_25 or k141_23_21 or k141_269_20 or k141_296_1

6. 6 acetylthiohexanoic acid transport via diffusion  extracellular to periplasm
   6 acetylthiohexanoic acid [extracellular space] → 6 acetylthiohexanoic acid [periplasm]

7. N-acetylneuraminate transport via diffusion (extracellular to periplasm)
   N-Acetylneuraminate [extracellular space] ⇌ N-Acetylneuraminate [periplasm]
   Genes: k141_128_25 or k141_171_17 or k141_23_21

8. Adenosine transport via diffusion (extracellular to periplasm)
   Adenosine [extracellular space] ⇌ Adenosine [periplasm]
   Genes: k141_280_2

9. Ai2 transport, outer membrane
   (2R,4S)-2-methyl-2,3,3,4-tetrahydroxytetrahydrofuran [extracellular space] ⇌ (2R,4S)-2-methyl-2,3,3,4-tetrahydroxytetrahydrofuran [periplasm]
   Genes: k141_128_25 or k141_23_21 or k141_269_20 or k141_296_1

10. L Alaninylhistidine transport via diffusion  extracellular to periplasm
   L alaninylhistidine [extracellular space] ⇌ L alaninylhistidine [periplasm]

11. L Alaninylleucine transport via diffusion  extracellular to periplasm
   L alaninylleucine [extracellular space] ⇌ L alaninylleucine [periplasm]

12. L Alaninylthreonine transport via diffusion  extracellular to periplasm
   L alaninylthreonine [extracellular space] ⇌ L alaninylthreonine [periplasm]

13. L Alaninyltryptophan transport via diffusion  extracellular to periplasm
   L alaninyltryptophan [extracellular space] ⇌ L alaninyltryptophan [periplasm]

14. Ampicilin transport  extracellular
   Ampicillin [extracellular space] ⇌ Ampicillin [periplasm]

15. Arsenate transporter (extracellular to periplasm)
   Arsenate [extracellular space] ⇌ Arsenate [periplasm]

16. Benzoate transport via diffusion (extracellular to periplasm)
   Benzoate [extracellular space] ⇌ Benzoate [periplasm]

17. L Carnosine transport via diffusion  extracellular to periplasm
   L-Carnosine [extracellular space] ⇌ L-Carnosine [periplasm]

18. Chloramphenicol transport via TolC system
   Chloramphenicol [periplasm] + H+ [periplasm] → Chloramphenicol [extracellular space] + H+ [cytosol]
   Genes: (k141_132_11 and k141_279_17 and k141_55_41) or (k141_189_10 and k141_279_17 and k141_279_18) or (k141_279_17 and k141_279_18 and k141_55_41) or (k141_81_28 and k141_81_29 and k141_81_30)

19. Co transport via diffusion (extracellular to periplasm)
   Carbon monoxide [extracellular space] ⇌ Carbon monoxide [periplasm]
   Genes: none (spontaneous)

20. Coprogen transport via ton system (extracellular)
   Coprogen [extracellular space] + H+ [periplasm] → Coprogen [periplasm] + H+ [cytosol]
   Genes: (k141_118_18 and k141_118_19 and k141_204_8) or (k141_118_18 and k141_118_19 and k141_204_8 and k141_265_42)

21. Creatine transport via diffusion  extracellular to periplasm
   Creatine cytosol [extracellular space] ⇌ Creatine cytosol [periplasm]

22. Cupper transport via ton system  extracellular
   Copper [extracellular space] + H+ [periplasm] → Copper [periplasm] + H+ [cytosol]
   Genes: k141_118_18 and k141_118_19

23. Deoxyadenosine transport via diffusion (extracellular to periplasm)
   Deoxyadenosine [extracellular space] ⇌ Deoxyadenosine [periplasm]
   Genes: k141_280_2

24. Deoxycytidine transport via diffusion (extracellular to periplasm)
   Deoxycytidine [extracellular space] ⇌ Deoxycytidine [periplasm]
   Genes: k141_280_2

25. Fatty acid (dodecanoate) transport via facilitated irreversible diffusion (extracellular to periplasm)
   Dodecanoate (n-C12:0) [extracellular space] → Dodecanoate (n-C12:0) [periplasm]
   Genes: k141_128_160

26. D ornithine transport via diffusion  extracellular to periplasm
   D-Ornithine [extracellular space] ⇌ D-Ornithine [periplasm]

27. Doxorubicin transport via TolC system
   Doxorubicin [periplasm] + H+ [periplasm] → Doxorubicin [extracellular space] + H+ [cytosol]
   Genes: (k141_132_11 and k141_279_17 and k141_55_41) or (k141_279_17 and k141_279_18 and k141_55_41)

28. Deoxyuridine transport via diffusion (extracellular to periplasm)
   Deoxyuridine [extracellular space] ⇌ Deoxyuridine [periplasm]
   Genes: k141_280_2

29. D valine transport via diffusion  extracellular to periplasm
   D Valine [extracellular space] ⇌ D Valine [periplasm]

30. FAD transport, outer membrane
   Flavin adenine dinucleotide oxidized [periplasm] ⇌ Flavin adenine dinucleotide oxidized [extracellular space]
   Genes: k141_128_25 or k141_23_21 or k141_269_20 or k141_296_1

31. Ferric-dicitrate transport via ton system (extracellular)
   Fe(III)dicitrate [extracellular space] + H+ [periplasm] → Fe(III)dicitrate [periplasm] + H+ [cytosol]
   Genes: (k141_118_18 and k141_118_19 and k141_83_3) or (k141_118_18 and k141_118_19 and k141_204_8 and k141_20_73) or (k141_118_18 and k141_118_19 and k141_204_8 and k141_83_3)

32. Ferric 2,3-dihydroxybenzoylserine transport via ton system (extracellular)
   Ferric 2,3-dihydroxybenzoylserine [extracellular space] + H+ [periplasm] → Ferric 2,3-dihydroxybenzoylserine [periplasm] + H+ [cytosol]
   Genes: (k141_118_18 and k141_118_19 and k141_204_8) or (k141_118_18 and k141_118_19 and k141_204_8 and k141_221_22) or (k141_118_18 and k141_118_19 and k141_204_8 and k141_225_77)

33. Fe(III)hydroxamine transport via ton system (extracellular)
   Fe(III)hydroxamate [extracellular space] + H+ [periplasm] → Fe(III)hydroxamate [periplasm] + H+ [cytosol]
   Genes: (k141_118_18 and k141_118_19 and k141_204_8) or (k141_106_17 and k141_118_18 and k141_118_19 and k141_204_8)

34. Fe-enterobactin transport via ton system (extracellular)
   Fe-enterobactin [extracellular space] + H+ [periplasm] → Fe-enterobactin [periplasm] + H+ [cytosol]
   Genes: (k141_118_18 and k141_118_19 and k141_204_8) or (k141_118_18 and k141_118_19 and k141_220_45) or (k141_118_18 and k141_118_19 and k141_204_8 and k141_220_45)

35. Ferroxamine transport via ton system (extracellular)
   Generic ferrioxamine-Fe-III [extracellular space] + H+ [periplasm] → Generic ferrioxamine-Fe-III [periplasm] + H+ [cytosol]
   Genes: (k141_106_17 and k141_118_18 and k141_118_19) or (k141_118_18 and k141_118_19 and k141_204_8) or (k141_106_17 and k141_118_18 and k141_118_19 and k141_204_8)

36. FMN transport, outer membrane
   FMN C17H19N4O9P [periplasm] ⇌ FMN C17H19N4O9P [extracellular space]
   Genes: k141_128_25 or k141_23_21 or k141_269_20 or k141_296_1

37. Fusidic acid transport via TolC system
   Fusidic acid [periplasm] + H+ [periplasm] → Fusidic acid [extracellular space] + H+ [cytosol]
   Genes: (k141_132_11 and k141_279_17 and k141_55_41) or (k141_279_17 and k141_279_18 and k141_55_41)

38. L Glycinylglutamine transport via diffusion  extracellular to periplasm
   L glycinylglutamine [extracellular space] ⇌ L glycinylglutamine [periplasm]

39. L Histidinylglycine transport via diffusion  extracellular to periplasm
   L glycinylglutamate [extracellular space] ⇌ L glycinylglutamate [periplasm]

40. L Glycinylglycine transport via diffusion  extracellular to periplasm
   Glycylglycine [extracellular space] ⇌ Glycylglycine [periplasm]

41. L Glycinylmethionine transport via diffusion  extracellular to periplasm
   L Glycinylmethionine [extracellular space] ⇌ L Glycinylmethionine [periplasm]

42. L GlyPhe transport via diffusion  extracellular to periplasm
   Glycylphenylalanine [extracellular space] ⇌ Glycylphenylalanine [periplasm]

43. L Glycinylserine transport via diffusion  extracellular to periplasm
   L glycinylserine [extracellular space] ⇌ L glycinylserine [periplasm]

44. Guanine transport via diffusion (extracellular to periplasm)
   Guanine [extracellular space] ⇌ Guanine [periplasm]
   Genes: k141_280_2

45. S 3 Hydroxyacetylthio acid transport diffusion C40  extracellularperiplasm
   3 Hydroxy 4 acetylthiobutanoic acid [periplasm] ⇌ 3 Hydroxy 4 acetylthiobutanoic acid [extracellular space]

46. Hexadecanoate transport via facilitated irreversible diffusion (extracellular to periplasm)
   Hexadecanoate (n-C16:0) [extracellular space] → Hexadecanoate (n-C16:0) [periplasm]
   Genes: k141_128_160

47. Hexadecenoate transport via facilitated irreversible diffusion (extracellular to periplasm)
   Hexadecenoate (n-C16:1) [extracellular space] → Hexadecenoate (n-C16:1) [periplasm]
   Genes: k141_128_160

48. L Histidinylglycine transport via diffusion  extracellular to periplasm
   L histidinylglycine [extracellular space] ⇌ L histidinylglycine [periplasm]

49. L Histidinylhistidine transport via diffusion  extracellular to periplasm
   L histidinylhistidine [extracellular space] ⇌ L histidinylhistidine [periplasm]

50. 4-hydroxyphenylacetate transport via diffusion (extracellular to periplasm)
   4-Hydroxyphenylacetate [extracellular space] ⇌ 4-Hydroxyphenylacetate [periplasm]
   Genes: k141_128_25 or k141_23_21 or k141_269_20 or k141_296_1

51. Heptanoate transport via diffusion  extracellular to periplasm
   Heptanoate [extracellular space] → Heptanoate [periplasm]

52. Inosine transport via diffusion (extracellular to periplasm)
   Inosine [extracellular space] ⇌ Inosine [periplasm]
   Genes: k141_280_2

53. Leucylleucine transport via diffusion  extracellular to periplasm
   Leucylleucine [extracellular space] ⇌ Leucylleucine [periplasm]

54. Linoleic acid  n C182  transport periplasm
   Linoleic acid (all cis C18:2) n-6 [extracellular space] → Linoleic acid (all cis C18:2) n-6 [periplasm]

55. Maltohexaose transport via diffusion (extracellular to periplasm) irreversible
   Maltohexaose [extracellular space] → Maltohexaose [periplasm]
   Genes: k141_278_12

56. MaltopentaoseMaltotriose transport via diffusion (extracellular to periplasm) irreversible
   Maltopentaose [extracellular space] → Maltopentaose [periplasm]
   Genes: k141_278_12

57. Maltotriose transport via diffusion (extracellular to periplasm) irreversible
   Maltotriose [extracellular space] → Maltotriose [periplasm]
   Genes: k141_278_12

58. MaltotetraoseMaltotriose transport via diffusion (extracellular to periplasm) irreversible
   Maltotetraose [extracellular space] → Maltotetraose [periplasm]
   Genes: k141_278_12

59. MaltoseMaltotriose transport via diffusion (extracellular to periplasm) irreversible
   Maltose [extracellular space] → Maltose [periplasm]
   Genes: k141_278_12

60. 1-O-methyl-Beta-D-glucuronate via diffusion (extracellular)
   1-O-methyl-Beta-D-glucuronate [extracellular space] ⇌ 1-O-methyl-Beta-D-glucuronate [periplasm]
   Genes: k141_128_25 or k141_23_21 or k141_269_20 or k141_296_1

61. Myo-inositol phosphate transport via diffusion (extracellular to periplasm)
   Myo-Inositol hexakisphosphate [extracellular space] → Myo-Inositol hexakisphosphate [periplasm]

62. M xylene  outer membrane porin transport
   M-Xylene [extracellular space] ⇌ M-Xylene [periplasm]

63. Nonanoate transport via diffusion  extracellular to periplasm
   Nonanoate [extracellular space] → Nonanoate [periplasm]

64. Octadecanoate transport via facilitated irreversible diffusion (extracellular to periplasm)
   Octadecanoate (n-C18:0) [extracellular space] → Octadecanoate (n-C18:0) [periplasm]
   Genes: k141_128_160

65. Octadecenoate (n-C18:1) transport via facilitated irreversible diffusion (extracellular to periplasm)
   Octadecenoate (n-C18:1) [extracellular space] → Octadecenoate (n-C18:1) [periplasm]
   Genes: k141_128_160

66. Pentasulfonate transport via diffusion  extracellular to periplasm
   Pentanesulfonate [extracellular space] ⇌ Pentanesulfonate [periplasm]

67. 1  Phenyldecanoic acid transport via diffusion  extracellular to periplasm
   10 Phenyldecanoic acid [extracellular space] → 10 Phenyldecanoic acid [periplasm]

68. 7 Phenylheptanoic acid transport via diffusion  extracellular to periplasm
   7 Phenylheptanoic acid [extracellular space] → 7 Phenylheptanoic acid [periplasm]

69. 6 Phenylhexanoic transport via diffusion  extracellular to periplasm
   6 Phenylhexanoic acid [extracellular space] → 6 Phenylhexanoic acid [periplasm]

70. Heme ton dependend transport system  extracellular to periplasm
   H+ [periplasm] + Protoheme [extracellular space] → H+ [cytosol] + Protoheme [periplasm]
   Genes: k141_118_18 and k141_118_19 and k141_136_5

71. 9 Phenylnonanoic acid transport via diffusion  extracellular to periplasm
   9 Phenylnonanoic acid [extracellular space] → 9 Phenylnonanoic acid [periplasm]

72. 8 Phenyloctanoic acid transport via diffusion  extracellular to periplasm
   8 Phenyloctanoic acid [extracellular space] → 8 Phenyloctanoic acid [periplasm]

73. 5 Phenylvaleric acid transport via diffusion  extracellular to periplasm
   5 phenylvaleric acid [extracellular space] → 5 phenylvaleric acid [periplasm]

74. Pentanoate transport via diffusion (extracellular to periplasm)
   Pentanoate [extracellular space] ⇌ Pentanoate [periplasm]

75. 6E  Octadec 6 enoic acid transport via facilitated irreversible diffusion  extracellular to periplasm
   Petroselaidic acid [extracellular space] → Petroselaidic acid [periplasm]

76. P xylene  outer membrane porin transport
   P-methyltoluene [extracellular space] ⇌ P-methyltoluene [periplasm]

77. Salmochelin S4 Fe III transport via ton system extracellular
   H+ [periplasm] + Salmochelin-S4-Fe-III [extracellular space] → H+ [cytosol] + Salmochelin-S4-Fe-III [periplasm]
   Genes: (k141_118_18 and k141_118_19 and k141_204_8 and k141_220_45) or (k141_118_18 and k141_118_19 and k141_204_8 and k141_221_22)

78. Siroheme ton dependend transport system  extracellular to periplasm
   H+ [periplasm] + Siroheme [extracellular space] → H+ [cytosol] + Siroheme [periplasm]
   Genes: k141_118_18 and k141_118_19 and k141_136_5

79. Trinitrotoluene transport via diffusion  extracellular to periplasm  irreversible
   2 4 6 Trinitrotoluene [extracellular space] → 2 4 6 Trinitrotoluene [periplasm]

80. Tetradecanoate transport via facilitated irreversible diffusion (extracellular to periplasm)
   Tetradecanoate (n-C14:0) [extracellular space] → Tetradecanoate (n-C14:0) [periplasm]
   Genes: k141_128_160

81. Tetradecenoate transport via facilitated irreversible diffusion (extracellular to periplasm)
   Tetradecenoate (n-C14:1) [extracellular space] → Tetradecenoate (n-C14:1) [periplasm]
   Genes: k141_128_160

82. Tetracycline transport via TolC system
   H+ [periplasm] + Tetracycline [periplasm] → H+ [cytosol] + Tetracycline [extracellular space]
   Genes: (k141_132_11 and k141_279_17 and k141_55_41) or (k141_189_10 and k141_279_17 and k141_279_18) or (k141_279_17 and k141_279_18 and k141_55_41) or (k141_81_28 and k141_81_29 and k141_81_30)

83. Uridine transport via diffusion (extracellular to periplasm)
   Uridine [extracellular space] ⇌ Uridine [periplasm]
   Genes: k141_280_2

84. Vacenic acid  transport via  extracellular to periplasm
   Vaccenic acid [extracellular space] → Vaccenic acid [periplasm]

85. Novobiocin transport via diffusion (extracellular to periplasm)
   Novobiocin [extracellular space] ⇌ Novobiocin [periplasm]
   Genes: none (spontaneous)

86. Novobiocin transport via TolC system
   H+ [periplasm] + Novobiocin [periplasm] → H+ [cytosol] + Novobiocin [extracellular space]
   Genes: (k141_132_11 and k141_279_17 and k141_55_41) or (k141_279_17 and k141_279_18 and k141_55_41)

Subsystem: Transport, Outer Membrane